One subsystem of universe_grampos (cdanielmachado/carveme), a genome-scale metabolic model of an organism or community that the file does not name: 18 reactions.
The model file names no subsystems; reactions are grouped by the subsystem or pathway that their identifiers have in BiGG, VMH, KEGG or MetaCyc, so a group may be only a fragment of its pathway.

1. Benzyl alcohol dehydrogenase, EC 1.1.1.1, 1.1.1.21, 1.1.1.90
   Benzyl alcohol + NAD+ <-> Benzaldehyde + H+ + NADH  (cytosol)

2. Benzaldehyde dehydrogenase, EC 1.2.1.28, 1.2.1.29
   Benzaldehyde + H2O + NAD+ <-> Benzoate + 2 H+ + NADH  (cytosol)

3. Benzoate CoA ligase, EC 6.2.1.25
   ATP + Benzoate + CoA + 4 H+ -> AMP + Benzoyl-CoA + Diphosphate  (cytosol)

4. Benzoylsuccinyl-CoA thiolase
   CoA + 4 H+ + O-Succinylbenzoyl-CoA <-> Benzoyl-CoA + Succinyl-CoA  (cytosol)

5. Succinyl:benzoate CoA transferase
   Benzoate + 4 H+ + Succinyl-CoA <-> Benzoyl-CoA + Succinate  (cytosol)

6. Benzylsuccinate CoA-transferase, EC 2.8.3.15
   Benzylsuccinate + Succinyl-CoA <-> Benzylsuccinyl-CoA + Succinate  (cytosol)

7. Benzylsuccinyl-CoA dehydrogenase
   Benzylsuccinyl-CoA + FAD <-> FADH2 + E-Phenylitaconyl-CoA  (cytosol)

8. Phenylitaconyl-CoA hydratase, EC 4.2.1.-
   H2O + E-Phenylitaconyl-CoA <-> (Hydroxymethylphenyl)succinyl-CoA  (cytosol)

9. 2-[hydroxy(phenyl)methyl]-succinyl-CoA dehydrogenase
   (Hydroxymethylphenyl)succinyl-CoA + NAD+ <-> H+ + NADH + O-Succinylbenzoyl-CoA  (cytosol)

10. Succinyl:4-hydroxybenzoate CoA transferase
   4-Hydroxybenzoate + Succinyl-CoA <-> 4 hydroxybenoyl CoA + Succinate  (cytosol)

11. Benzylsuccinate synthase, EC 4.1.99.11
   Fumarate + Toluene <-> Benzylsuccinate  (cytosol)

12. P-cresol transport vis diffusion (extra-organism to periplasm)
   P-Cresol [periplasm] <-> P-Cresol [extracellular space]

13. P-cresol methylhydroxylase / 4-hydroxybenzyl alcohol dehydrogenase(membrane bound, enzyme)
   4-Hydroxy-benzyl alcohol [periplasm] + Menaquinone 8 [cytosol] -> 4-Hydroxybenzaldehyde [periplasm] + Menaquinol 8 [cytosol]

14. Phenol transport via diffusion (extra-organism to periplasm)
   Phenol [periplasm] <-> Phenol [extracellular space]

15. Phenylphosphate synthase, EC 2.7.9.-
   ATP + H2O + Phenol <-> AMP + 2 H+ + Phosphate + Phenylphosphate  (cytosol)

16. Phenylphosphate carboxylase, EC 6.4.1.-
   CO2 + H2O + Phenylphosphate <-> 4-Hydroxybenzoate + H+ + Phosphate  (cytosol)

17. 4-hydroxybenzoate--coenzyme A ligase, EC 6.2.1.27
   4-Hydroxybenzoate + ATP + CoA -> 4 hydroxybenoyl CoA + AMP + Diphosphate  (cytosol)

18. 4-hydroxybenzaldehyde dehydrogenase, EC 1.2.1.28, 1.2.1.64
   4-Hydroxybenzaldehyde + H2O + NAD+ <-> 4-Hydroxybenzoate + 2 H+ + NADH  (cytosol)

Subsystem: Aromatic Compound degradation